Benzoate degradation in Alcanivorax borkumensis (strain SK2 / ATCC 700651 / DSM 11573)
Subsystem of Path2Models BMID000000140644, a genome-scale metabolic model of Alcanivorax borkumensis (strain SK2 / ATCC 700651 / DSM 11573). It holds 12 reactions and 20 genes.
The model assigns no subsystems; reactions are grouped by the KEGG pathway of their KEGG reaction, so a group may be only a fragment of its pathway. Arrows are two-way because the pipeline did not curate directions.

reaction | equation | compartment | EC | gene rule | PMID
Acetyl-CoA:acetyl-CoA C-acetyltransferase | CoA + acetoacetyl-CoA(4-) ⇌ 2 acetyl-CoA(4-) | intracellular | 2.3.1.16, 2.3.1.9 | ABO_0648 or ABO_0983 or ABO_1567 or ABO_1712 | -
R05586 | CoA + 3-oxopimeloyl-CoA(5-) ⇌ acetyl-CoA(4-) + glutaryl-CoA(5-) | intracellular | 2.3.1.- | ABO_0055 or ABO_0100 or ABO_0912 or ABO_1271 or ABO_2214 | -
Succinyl-CoA:acetyl-CoA C-acyltransferase | CoA + 3-oxoadipyl-CoA(5-) ⇌ acetyl-CoA(4-) + succinyl-CoA(5-) | intracellular | 2.3.1.-, 2.3.1.16, 2.3.1.174 | ABO_0253 or ABO_1653 or ABO_2452 | -
acetaldehyde:NAD+ oxidoreductase (CoA-acetylating) | H(+) + NADH(2-) + acetyl-CoA(4-) ⇌ CoA + acetaldehyde + NAD(+) | intracellular | 1.2.1.10 | - | -
benzene,NADH:oxygene 1,2-oxidoreductase | H(+) + NADH(2-) + benzene + dioxygen ⇌ cis-1,2-dihydrobenzene-1,2-diol + NAD(+) | intracellular | 1.14.12.3 | ABO_0203 | -
2-Hydroxymuconate semialdehyde:NAD+ 6-oxidoreductase | 2-Hydroxymuconate semialdehyde + H2O + NAD(+) ⇌ H(+) + NADH(2-) + (3E)-2-oxohex-3-enedioate | intracellular | 1.2.1.-, 1.2.1.32, 1.2.1.85 | MetaCyc_GHRI_527_MONOMER | -
4-Oxalocrotonate carboxy-lyase | H(+) + (3E)-2-oxohex-3-enedioate ⇌ CO(2) + 2-Hydroxy-2,4-pentadienoate | intracellular | 4.1.1.77 | - | -
Glutaconyl-1-CoA carboxy-lyase | H(+) + trans-glutaconyl-CoA ⇌ CO(2) + crotonoyl-CoA(4-) | intracellular | 1.3.8.6, 4.1.1.70 | MetaCyc_GHRI_1009_MONOMER | -
(S)-3-Hydroxybutanoyl-CoA hydro-lyase | H2O + crotonoyl-CoA(4-) ⇌ (S)-3-hydroxybutanoyl-CoA(4-) | intracellular | 4.2.1.-, 4.2.1.116, 4.2.1.17, 4.2.1.55 | ABO_0148 or ABO_1566 or ABO_1652 or MetaCyc_GHRI_1692_MONOMER | -
(S)-3-Hydroxybutanoyl-CoA:NADP+ oxidoreductase | H(+) + acetoacetyl-CoA(4-) + NADPH ⇌ (S)-3-hydroxybutanoyl-CoA(4-) + NADP(+) | intracellular | 1.1.1.157, 1.1.1.35 | ABO_1566 or ABO_1652 | -
4-Hydroxybenzoyl-CoA hydrolase | H2O + 4-hydroxybenzoyl-CoA(4-) ⇌ H(+) + CoA + 4-hydroxybenzoate | intracellular | 3.1.2.23 | ABO_0754 | -
4-Hydroxybenzoate:CoA ligase (AMP-forming) | diphosphate(3-) + AMP + 4-hydroxybenzoyl-CoA(4-) ⇌ CoA + 4-hydroxybenzoate + ATP | intracellular | 6.2.1.27 | ABO_0754 | -

Genes: ABO_0148, ABO_1566, ABO_1652, MetaCyc_GHRI_1692_MONOMER, ABO_0648, ABO_0983, ABO_1567, ABO_1712, ABO_0754, ABO_0203, ABO_0055, ABO_0100, ABO_0912, ABO_1271, ABO_2214, ABO_0253, ABO_1653, ABO_2452, MetaCyc_GHRI_527_MONOMER, MetaCyc_GHRI_1009_MONOMER